One subsystem of EMBL GEMs Campylobacter jejuni isolate W1, a genome-scale metabolic model of Campylobacter jejuni isolate W1: 86 reactions and 24 genes.
The model file names no subsystems; reactions are grouped by the subsystem or pathway that their identifiers have in BiGG, VMH, KEGG or MetaCyc, so a group may be only a fragment of its pathway.

- Acetoacetyl-ACP + H+ + NADPH ⇌ (3R)-3-Hydroxyacyl-[acyl-carrier protein] + NADP+ in the cytosol. 3-oxoacyl-[acyl-carrier-protein] reductase (n-C4:0) (EC 1.1.1.100), encoded by WP_087725591.1.
- (3R)-3-Hydroxyacyl-[acyl-carrier protein] → But-2-enoyl-[acyl-carrier protein] + H2O in the cytosol. 3-hydroxyacyl-[acyl-carrier-protein] dehydratase (n-C4:0) (EC 4.2.1.58), encoded by WP_087722959.1.
- But-2-enoyl-[acyl-carrier protein] + H+ + NADH → Butyryl-ACP (n-C4:0ACP) + NAD+ in the cytosol. Enoyl-[acyl-carrier-protein] reductase (NADH) (n-C4:0) (EC 2.3.1.-), no gene assigned.
- Butyryl-ACP (n-C4:0ACP) + H+ + Malonyl-[acyl-carrier protein] → 3-Oxohexanoyl-[acyl-carrier protein] + Acyl carrier protein + CO2 in the cytosol. 3-oxoacyl-[acyl-carrier-protein] synthase (n-C6:0) (EC 2.3.1.86), encoded by WP_087724103.1 or WP_087725895.1.
- 3-Oxohexanoyl-[acyl-carrier protein] + H+ + NADPH ⇌ (R)-3-Hydroxyhexanoyl-[acyl-carrier protein] + NADP+ in the cytosol. 3-oxoacyl-[acyl-carrier-protein] reductase (n-C6:0) (EC 2.3.1.86), encoded by WP_087725591.1.
- (R)-3-Hydroxyhexanoyl-[acyl-carrier protein] → H2O + Trans-Hex-2-enoyl-[acyl-carrier protein] in the cytosol. 3-hydroxyacyl-[acyl-carrier-protein] dehydratase (n-C6:0) (EC 4.2.1.59), encoded by WP_087722959.1.
- H+ + NADH + Trans-Hex-2-enoyl-[acyl-carrier protein] → Hexanoyl-ACP (n-C6:0ACP) + NAD+ in the cytosol. Enoyl-[acyl-carrier-protein] reductase (NADH) (n-C6:0) (EC 2.3.1.-), no gene assigned.
- H+ + Hexanoyl-ACP (n-C6:0ACP) + Malonyl-[acyl-carrier protein] → 3-Oxooctanoyl-[acyl-carrier protein] + Acyl carrier protein + CO2 in the cytosol. 3-oxoacyl-[acyl-carrier-protein] synthase (n-C8:0) (EC 2.3.1.86), encoded by WP_087724103.1 or WP_087725895.1.
- 3-Oxooctanoyl-[acyl-carrier protein] + H+ + NADPH ⇌ (R)-3-Hydroxyoctanoyl-[acyl-carrier protein] + NADP+ in the cytosol. 3-oxoacyl-[acyl-carrier-protein] reductase (n-C8:0) (EC 2.3.1.86), encoded by WP_087725591.1.
- (R)-3-Hydroxyoctanoyl-[acyl-carrier protein] → H2O + Trans-Oct-2-enoyl-[acyl-carrier protein] in the cytosol. 3-hydroxyacyl-[acyl-carrier-protein] dehydratase (n-C8:0) (EC 4.2.1.59), encoded by WP_087722959.1.
- H+ + NADH + Trans-Oct-2-enoyl-[acyl-carrier protein] → NAD+ + Octanoyl-ACP (n-C8:0ACP) in the cytosol. Enoyl-[acyl-carrier-protein] reductase (NADH) (n-C8:0) (EC 2.3.1.-), no gene assigned.
- H+ + Malonyl-[acyl-carrier protein] + Octanoyl-ACP (n-C8:0ACP) → 3-Oxodecanoyl-[acyl-carrier protein] + Acyl carrier protein + CO2 in the cytosol. 3-oxoacyl-[acyl-carrier-protein] synthase (n-C10:0) (EC 2.3.1.86), encoded by WP_087724103.1 or WP_087725895.1.
- 3-Oxodecanoyl-[acyl-carrier protein] + H+ + NADPH ⇌ (R)-3-Hydroxydecanoyl-[acyl-carrier protein] + NADP+ in the cytosol. 3-oxoacyl-[acyl-carrier-protein] reductase (n-C10:0) (EC 2.3.1.86), encoded by WP_087725591.1.
- (R)-3-Hydroxydecanoyl-[acyl-carrier protein] → H2O + Trans-Dec-2-enoyl-[acyl-carrier protein] in the cytosol. 3-hydroxyacyl-[acyl-carrier-protein] dehydratase (n-C10:0) (EC 4.2.1.59), encoded by WP_087722959.1.
- Trans-Dec-2-enoyl-[acyl-carrier protein] ⇌ Cis-dec-3-enoyl-[acyl-carrier protein] (n-C10:1) in the cytosol. Trans-2-decenoyl-ACP isomerase, encoded by WP_087722959.1.
- Cis-dec-3-enoyl-[acyl-carrier protein] (n-C10:1) + H+ + Malonyl-[acyl-carrier protein] → 3-oxo-cis-dodec-5-enoyl-[acyl-carrier protein] + Acyl carrier protein + CO2 in the cytosol. 3-oxoacyl-[acyl-carrier-protein] synthase (n-C12:1) (EC 2.3.1.41), encoded by WP_087724103.1 or WP_087725895.1.
- 3-oxo-cis-dodec-5-enoyl-[acyl-carrier protein] + H+ + NADPH → (R)-3-hydroxy-cis-dodec-5-enoyl-[acyl-carrier protein] + NADP+ in the cytosol. 3-oxoacyl-[acyl-carrier-protein] reductase (n-C12:1) (EC 1.1.1.100), encoded by WP_087725591.1.
- (R)-3-hydroxy-cis-dodec-5-enoyl-[acyl-carrier protein] → H2O + Trans-3-cis-5-dodecenoyl-[acyl-carrier protein] in the cytosol. 3-hydroxyacyl-[acyl-carrier-protein] dehydratase (n-C12:1) (EC 4.2.1.61), encoded by WP_087722959.1.
- H+ + NADH + Trans-3-cis-5-dodecenoyl-[acyl-carrier protein] → Cis-dodec-5-enoyl-[acyl-carrier protein] (n-C12:1) + NAD+ in the cytosol. Enoyl-[acyl-carrier-protein] reductase (NADH) (n-C12:1) (EC 1.3.1.9), no gene assigned.
- Cis-dodec-5-enoyl-[acyl-carrier protein] (n-C12:1) + H+ + Malonyl-[acyl-carrier protein] → 3-oxo-cis-myristol-7-eoyl-[acyl-carrier protein] + Acyl carrier protein + CO2 in the cytosol. 3-oxoacyl-[acyl-carrier-protein] synthase (n-C14:1) (EC 2.3.1.41), encoded by WP_087724103.1 or WP_087725895.1.
- 3-oxo-cis-myristol-7-eoyl-[acyl-carrier protein] + H+ + NADPH → (R)-3-hydroxy-cis-myristol-7-eoyl-[acyl-carrier protein] + NADP+ in the cytosol. 3-oxoacyl-[acyl-carrier-protein] reductase (n-C14:1) (EC 1.1.1.100), encoded by WP_087725591.1.
- (R)-3-hydroxy-cis-myristol-7-eoyl-[acyl-carrier protein] → H2O + Trans-3-cis-7-myristoleoyl-[acyl-carrier protein] in the cytosol. 3-hydroxyacyl-[acyl-carrier-protein] dehydratase (n-C14:1) (EC 4.2.1.61), encoded by WP_087722959.1.
- H+ + NADH + Trans-3-cis-7-myristoleoyl-[acyl-carrier protein] → NAD+ + Cis-tetradec-7-enoyl-[acyl-carrier protein] (n-C14:1) in the cytosol. Enoyl-[acyl-carrier-protein] reductase (NADH) (n-C14:1) (EC 1.3.1.9), no gene assigned.
- H+ + Malonyl-[acyl-carrier protein] + Cis-tetradec-7-enoyl-[acyl-carrier protein] (n-C14:1) → 3-oxo-cis-palm-9-eoyl-[acyl-carrier protein] + Acyl carrier protein + CO2 in the cytosol. 3-oxoacyl-[acyl-carrier-protein] synthase (n-C16:1) (EC 2.3.1.41), encoded by WP_087724103.1 or WP_087725895.1.
- 3-oxo-cis-palm-9-eoyl-[acyl-carrier protein] + H+ + NADPH → (R)-3-hydroxy-cis-palm-9-eoyl-[acyl-carrier protein] + NADP+ in the cytosol. 3-oxoacyl-[acyl-carrier-protein] reductase (n-C16:1) (EC 1.1.1.100), encoded by WP_087725591.1.
- (R)-3-hydroxy-cis-palm-9-eoyl-[acyl-carrier protein] → H2O + Trans-3-cis-9-palmitoleoyl-[acyl-carrier protein] in the cytosol. 3-hydroxyacyl-[acyl-carrier-protein] dehydratase (n-C16:1) (EC 4.2.1.61), encoded by WP_087722959.1.
- H+ + NADH + Trans-3-cis-9-palmitoleoyl-[acyl-carrier protein] → Cis-hexadec-9-enoyl-[acyl-carrier protein] (n-C16:1) + NAD+ in the cytosol. Enoyl-[acyl-carrier-protein] reductase (NADH) (n-C16:1) (EC 1.3.1.9), no gene assigned.
- H+ + Cis-hexadec-9-enoyl-[acyl-carrier protein] (n-C16:1) + Malonyl-[acyl-carrier protein] → 3-oxo-cis-vacc-11-enoyl-[acyl-carrier protein] + Acyl carrier protein + CO2 in the cytosol. 3-oxoacyl-[acyl-carrier-protein] synthase (n-C18:1) (EC 2.3.1.179), encoded by WP_087724103.1 or WP_087725895.1.
- 3-oxo-cis-vacc-11-enoyl-[acyl-carrier protein] + H+ + NADPH → (R)-3-hydroxy-cis-vacc-11-enoyl-[acyl-carrier protein] + NADP+ in the cytosol. 3-oxoacyl-[acyl-carrier-protein] reductase (n-C18:1) (EC 1.1.1.100), encoded by WP_087725591.1.
- (R)-3-hydroxy-cis-vacc-11-enoyl-[acyl-carrier protein] → H2O + Trans-3-cis-11-vacceoyl-[acyl-carrier protein] in the cytosol. 3-hydroxyacyl-[acyl-carrier-protein] dehydratase (n-C18:1) (EC 4.2.1.61), encoded by WP_087722959.1.
- H+ + NADH + Trans-3-cis-11-vacceoyl-[acyl-carrier protein] → NAD+ + Cis-octadec-11-enoyl-[acyl-carrier protein] (n-C18:1) in the cytosol. Enoyl-[acyl-carrier-protein] reductase (NADH) (n-C18:1) (EC 1.3.1.9), no gene assigned.
- Acyl carrier protein + ATP + Tetradecanoate (n-C14:0) → AMP + Myristoyl-ACP (n-C14:0ACP) + Diphosphate in the cytosol. Acyl-[acyl-carrier-protein] synthetase (n-C14:0) (EC 6.2.1.20), encoded by WP_087725841.1.
- H+ + Malonyl-[acyl-carrier protein] + Myristoyl-ACP (n-C14:0ACP) → 3-Oxohexadecanoyl-[acyl-carrier protein] + Acyl carrier protein + CO2 in the cytosol. 3-oxoacyl-[acyl-carrier-protein] synthase (n-C16:0) (EC 2.3.1.86), encoded by WP_087724103.1 or WP_087725895.1.
- 3-Oxohexadecanoyl-[acyl-carrier protein] + H+ + NADPH ⇌ R-3-hydroxypalmitoyl-[acyl-carrier protein] + NADP+ in the cytosol. 3-oxoacyl-[acyl-carrier-protein] reductase (n-C16:0) (EC 2.3.1.86), encoded by WP_087725591.1.
- R-3-hydroxypalmitoyl-[acyl-carrier protein] → H2O + Trans-Hexadec-2-enoyl-[acyl-carrier protein] in the cytosol. 3-hydroxyacyl-[acyl-carrier-protein] dehydratase (n-C16:0) (EC 4.2.1.59), encoded by WP_087722959.1.
- H+ + NADH + Trans-Hexadec-2-enoyl-[acyl-carrier protein] → NAD+ + Palmitoyl-ACP (n-C16:0ACP) in the cytosol. Enoyl-[acyl-carrier-protein] reductase (NADH) (n-C16:0) (EC 1.3.1.9), no gene assigned.
- H+ + Malonyl-[acyl-carrier protein] + Palmitoyl-ACP (n-C16:0ACP) → 3-Oxooctadecanoyl-[acyl-carrier protein] + Acyl carrier protein + CO2 in the cytosol. 3-oxoacyl-[acyl-carrier-protein] synthase (n-C18:0) (EC 2.3.1.41), encoded by WP_087724103.1 or WP_087725895.1.
- 3-Oxooctadecanoyl-[acyl-carrier protein] + H+ + NADPH ⇌ (R)-3-Hydroxyoctadecanoyl-[acyl-carrier protein] + NADP+ in the cytosol. 3-oxoacyl-[acyl-carrier-protein] reductase (n-C18:0) (EC 1.1.1.100), encoded by WP_087725591.1.
- (R)-3-Hydroxyoctadecanoyl-[acyl-carrier protein] → H2O + Trans-octadec-2-enoyl-[acyl-carrier protein] in the cytosol. 3-hydroxyacyl-[acyl-carrier-protein] dehydratase (n-C18:0) (EC 4.2.1.61), encoded by WP_087722959.1.
- H+ + NADH + Trans-octadec-2-enoyl-[acyl-carrier protein] → NAD+ + Octadecanoyl-ACP (n-C18:0ACP) in the cytosol. Enoyl-[acyl-carrier-protein] reductase (NADH) (n-C18:0) (EC 1.3.1.9), no gene assigned.
- Acyl carrier protein + ATP + Tetradecenoate (n-C14:1) → AMP + Diphosphate + Cis-tetradec-7-enoyl-[acyl-carrier protein] (n-C14:1) in the cytosol. Acyl-[acyl-carrier-protein] synthetase  (n-C14:1) (EC 6.2.1.20), encoded by WP_087725841.1.
- Acyl carrier protein + ATP + Hexadecanoate (n-C16:0) → AMP + Palmitoyl-ACP (n-C16:0ACP) + Diphosphate in the cytosol. Acyl-[acyl-carrier-protein] synthetase  (n-C16:0) (EC 6.2.1.20), encoded by WP_087725841.1.
- Acyl carrier protein + ATP + Hexadecenoate (n-C16:1) → AMP + Cis-hexadec-9-enoyl-[acyl-carrier protein] (n-C16:1) + Diphosphate in the cytosol. Acyl-[acyl-carrier-protein] synthetase  (n-C16:1), encoded by WP_087725841.1.
- Acyl carrier protein + ATP + Octadecenoate (n-C18:1) → AMP + Cis-octadec-11-enoyl-[acyl-carrier protein] (n-C18:1) + Diphosphate in the cytosol. Acyl-[acyl-carrier-protein] synthetase  (n-C18:1), encoded by WP_087725841.1.
- Acyl carrier protein + ATP + Octadecanoate (n-C18:0) → AMP + Octadecanoyl-ACP (n-C18:0ACP) + Diphosphate in the cytosol. Acyl-[acyl-carrier-protein] synthetase  (n-C18:0) (EC 6.2.1.20), encoded by WP_087725841.1.
- Acyl carrier protein + ATP + Dodecanoate (n-C12:0) → AMP + Dodecanoyl-ACP (n-C12:0ACP) + Diphosphate in the cytosol. Acyl-[acyl-carrier-protein] synthetase  (n-C12:0) (EC 6.2.1.), encoded by WP_087725841.1.
- Dodecanoyl-ACP (n-C12:0ACP) + H+ + Malonyl-[acyl-carrier protein] → 3-Oxotetradecanoyl-[acyl-carrier protein] + Acyl carrier protein + CO2 in the cytosol. 3-oxoacyl-[acyl-carrier-protein] synthase (n-C14:0) (EC 2.3.1.86), encoded by WP_087724103.1 or WP_087725895.1.
- 3-Oxotetradecanoyl-[acyl-carrier protein] + H+ + NADPH ⇌ (R)-3-Hydroxytetradecanoyl-[acyl-carrier protein] + NADP+ in the cytosol. 3-oxoacyl-[acyl-carrier-protein] reductase (n-C14:0) (EC 2.3.1.86), encoded by WP_087725591.1.
- Acyl carrier protein + ATP + Decanoate (n-C10:0) → AMP + Decanoyl-ACP (n-C10:0ACP) + Diphosphate in the cytosol. Acyl-[acyl-carrier-protein] synthetase  (n-C10:0) (EC 6.2.1.20), encoded by WP_087725841.1.
- Decanoyl-ACP (n-C10:0ACP) + H+ + Malonyl-[acyl-carrier protein] → 3-Oxododecanoyl-[acyl-carrier protein] + Acyl carrier protein + CO2 in the cytosol. 3-oxoacyl-[acyl-carrier-protein] synthase (n-C12:0) (EC 2.3.1.86), encoded by WP_087724103.1 or WP_087725895.1.
- 3-Oxododecanoyl-[acyl-carrier protein] + H+ + NADPH ⇌ (R)-3-Hydroxydodecanoyl-[acyl-carrier protein] + NADP+ in the cytosol. 3-oxoacyl-[acyl-carrier-protein] reductase (n-C12:0) (EC 2.3.1.86), encoded by WP_087725591.1.
- (R)-3-Hydroxydodecanoyl-[acyl-carrier protein] → H2O + Trans-Dodec-2-enoyl-[acyl-carrier protein] in the cytosol. 3-hydroxyacyl-[acyl-carrier-protein] dehydratase (n-C12:0) (EC 4.2.1.59), encoded by WP_087722959.1.
- H+ + NADH + Trans-Dodec-2-enoyl-[acyl-carrier protein] → Dodecanoyl-ACP (n-C12:0ACP) + NAD+ in the cytosol. Enoyl-[acyl-carrier-protein] reductase (NADH) (n-C12:0) (EC 2.3.1.-), no gene assigned.
- Acyl carrier protein + ATP + Octanoate (n-C8:0) → AMP + Octanoyl-ACP (n-C8:0ACP) + Diphosphate in the cytosol. Acyl-[acyl-carrier-protein] synthetase  (n-C8:0) (EC 6.2.1.), encoded by WP_087725841.1.
- H2O + Octanoyl-ACP (n-C8:0ACP) → Acyl carrier protein + H+ + Octanoate (n-C8:0) in the cytosol. Fatty-acyl-ACP hydrolase (EC 3.1.2.21), no gene assigned.
- 2 D-Alanine + ATP ⇌ ADP + D-Alanyl-D-alanine + H+ + Phosphate in the cytosol. D-alanine-D-alanine ligase (reversible) (EC 6.3.2.4), encoded by WP_087725407.1.
- D-Alanyl-D-alanine + ATP + UDP-N-acetylmuramoyl-L-alanyl-D-gamma-glutamyl-meso-2,6-diaminopimelate → ADP + H+ + Phosphate + UDP-N-acetylmuramoyl-L-alanyl-D-glutamyl-meso-2,6-diaminopimeloyl-D-alanyl-D-alanine in the cytosol. UDP-N-acetylmuramoyl-L-alanyl-D-glutamyl-meso-2,6-diaminopimeloyl-D-alanyl-D-alanine synthetase (EC 6.3.2.10), encoded by WP_087725402.1.
- Undecaprenyl phosphate + UDP-N-acetylmuramoyl-L-alanyl-D-glutamyl-meso-2,6-diaminopimeloyl-D-alanyl-D-alanine → Undecaprenyl-diphospho-N-acetylmuramoyl-L-alanyl-D-glutamyl-meso-2,6-diaminopimeloyl-D-alanyl-D-alanine + UMP in the cytosol. Phospho-N-acetylmuramoyl-pentapeptide-transferase (meso-2,6-diaminopimelate) (EC 2.7.8.13), encoded by WP_087724300.1.
- UDP-N-acetyl-D-glucosamine + Undecaprenyl-diphospho-N-acetylmuramoyl-L-alanyl-D-glutamyl-meso-2,6-diaminopimeloyl-D-alanyl-D-alanine → H+ + Undecaprenyl-diphospho-N-acetylmuramoyl-(N-acetylglucosamine)-L-ala-D-glu-meso-2,6-diaminopimeloyl-D-ala-D-ala + UDP in the cytosol. UDP-N-acetylglucosamine-N-acetylmuramyl-(pentapeptide)pyrophosphoryl-undecaprenol N-acetylglucosamine transferase (EC 2.4.1.227), encoded by WP_087722916.1.
- ATP [cytosol] + CoA [cytosol] + Decanoate (n-C10:0) [periplasm] + H+ [periplasm] → AMP [cytosol] + Decanoyl-CoA (n-C10:0CoA) [cytosol] + H+ [cytosol] + Diphosphate [cytosol]. Fatty-acid-CoA ligase (decanoate transport via vectoral Co-A coupling), no gene assigned.
- Decanoyl-CoA (n-C10:0CoA) + H2O → CoA + Decanoate (n-C10:0) + H+ in the cytosol. Fatty-acid-CoA thioesterase (decanoate) (EC 3.1.2.2), no gene assigned.
- ATP [cytosol] + CoA [cytosol] + H+ [periplasm] + Tetradecanoate (n-C14:0) [periplasm] → AMP [cytosol] + H+ [cytosol] + Diphosphate [cytosol] + Tetradecanoyl-CoA (n-C14:0CoA) [cytosol]. Fatty-acid-CoA ligase (tetradecanoate transport via vectoral Co-A coupling), no gene assigned.
- H2O + Tetradecanoyl-CoA (n-C14:0CoA) → CoA + H+ + Tetradecanoate (n-C14:0) in the cytosol. Fatty-acid-CoA thioesterase (tetradecanoate) (EC 3.1.2.2), encoded by WP_087724716.1.
- ATP [cytosol] + CoA [cytosol] + H+ [periplasm] + Tetradecenoate (n-C14:1) [periplasm] → AMP [cytosol] + H+ [cytosol] + Diphosphate [cytosol] + Tetradecenoyl-CoA (n-C14:1CoA) [cytosol]. Fatty-acid-CoA ligase (tetradecenoate transport via vectoral Co-A coupling), no gene assigned.
- H2O + Tetradecenoyl-CoA (n-C14:1CoA) → CoA + H+ + Tetradecenoate (n-C14:1) in the cytosol. Fatty-acid-CoA thioesterase (tetradecenoate), no gene assigned.
- ATP [cytosol] + CoA [cytosol] + H+ [periplasm] + Hexadecanoate (n-C16:0) [periplasm] → AMP [cytosol] + H+ [cytosol] + Palmitoyl-CoA (n-C16:0CoA) [cytosol] + Diphosphate [cytosol]. Fatty-acid-CoA ligase (hexadecanoate transport via vectoral Co-A coupling), no gene assigned.
- ATP [cytosol] + CoA [cytosol] + H+ [periplasm] + Hexadecenoate (n-C16:1) [periplasm] → AMP [cytosol] + H+ [cytosol] + Hexadecenoyl-CoA (n-C16:1CoA) [cytosol] + Diphosphate [cytosol]. Fatty-acid-CoA ligase (hexadecenoate transport via vectoral Co-A coupling), no gene assigned.
- H2O + Hexadecenoyl-CoA (n-C16:1CoA) → CoA + H+ + Hexadecenoate (n-C16:1) in the cytosol. Fatty-acid-CoA thioesterase (hexadecenoate), encoded by WP_087724716.1.
- Acetyl-CoA + D-Glucosamine 1-phosphate → N-Acetyl-D-glucosamine 1-phosphate + CoA + H+ in the cytosol. Glucosamine-1-phosphate N-acetyltransferase (EC 2.3.1.157), encoded by WP_087723791.1 or WP_087724135.1.
- N-Acetyl-D-glucosamine 1-phosphate + H+ + UTP → Diphosphate + UDP-N-acetyl-D-glucosamine in the cytosol. UDP-N-acetylglucosamine diphosphorylase (EC 2.7.7.23), encoded by WP_087723791.1 or WP_087724135.1.
- Phosphoenolpyruvate + UDP-N-acetyl-D-glucosamine → Phosphate + UDP-N-acetyl-3-O-(1-carboxyvinyl)-D-glucosamine in the cytosol. UDP-N-acetylglucosamine 1-carboxyvinyltransferase (EC 2.5.1.7), encoded by WP_087723706.1.
- H+ + NADPH + UDP-N-acetyl-3-O-(1-carboxyvinyl)-D-glucosamine → NADP+ + UDP-N-acetylmuramate in the cytosol. UDP-N-acetylenolpyruvoylglucosamine reductase (EC 1.3.1.98), encoded by WP_087725623.1.
- L-Alanine + ATP + UDP-N-acetylmuramate → ADP + H+ + Phosphate + UDP-N-acetylmuramoyl-L-alanine in the cytosol. UDP-N-acetylmuramoyl-L-alanine synthetase (EC 6.3.2.8), encoded by WP_087722886.1.
- ATP + D-Glutamate + UDP-N-acetylmuramoyl-L-alanine → ADP + H+ + Phosphate + UDP-N-acetylmuramoyl-L-alanyl-D-glutamate in the cytosol. UDP-N-acetylmuramoyl-L-alanyl-D-glutamate synthetase (EC 6.3.2.9), encoded by WP_087724302.1.
- Meso-2,6-Diaminoheptanedioate + ATP + UDP-N-acetylmuramoyl-L-alanyl-D-glutamate → ADP + H+ + Phosphate + UDP-N-acetylmuramoyl-L-alanyl-D-gamma-glutamyl-meso-2,6-diaminopimelate in the cytosol. UDP-N-acetylmuramoyl-L-alanyl-D-glutamyl-meso-2,6-diaminopimelate synthetase (EC 6.3.2.13), encoded by WP_087725687.1.
- D-Glucose 1-phosphate + H+ + UTP → Diphosphate + UDPglucose in the cytosol. UTP-glucose-1-phosphate uridylyltransferase (irreversible) (EC 2.7.7.9), encoded by WP_087725789.1.
- H2O + 2 NAD+ + UDPglucose → 3 H+ + 2 NADH + UDP-D-glucuronate in the cytosol. UDPglucose 6-dehydrogenase (EC 1.1.1.22), no gene assigned.
- D-Fructose 6-phosphate + L-Glutamine → D-Glucosamine 6-phosphate + L-Glutamate in the cytosol. Glutamine-fructose-6-phosphate transaminase (EC 2.6.1.16), encoded by WP_087724645.1.
- D-Glucosamine 1-phosphate ⇌ D-Glucosamine 6-phosphate in the cytosol. Phosphoglucosamine mutase (EC 5.4.2.10), encoded by WP_087723587.1.
- D-Glutamate ⇌ L-Glutamate in the cytosol. Glutamate racemase (EC 5.1.1.3), encoded by WP_087725664.1.
- H2O + 1D-myo-Inositol 1-phosphate → Myo-Inositol + Phosphate in the cytosol. Myo-inositol 1-phosphatase (EC 3.1.3.25), encoded by WP_087723361.1.
- H2O + Undecaprenyl diphosphate → H+ + Phosphate + Undecaprenyl phosphate in the cytosol. Undecaprenyl-diphosphatase, encoded by WP_087725101.1.
- Undecaprenyl phosphate + Uridine 5''-diphospho-{beta}-4-deoxy-4-amino-L-arabinose → Undecaprenyl phosphate-4-amino-4-deoxy-L-arabinose + UDP in the cytosol. Undecaprenyl phosphate 4-amino-4-deoxy L-arabinose synthase, no gene assigned.
- Undecaprenyl phosphate [extracellular space] → Undecaprenyl phosphate [cytosol]. Undecaprenyl phosphate transport (external to cytoplasm), no gene assigned.
- GDP-D-mannose + H2O → GMP + 2 H+ + D-Mannose 1-phosphate in the cytosol. GDP-mannose phyrophosphatase (EC 3.6.1.21), no gene assigned.
- GDP + H+ + D-Mannose 1-phosphate → GDP-D-mannose + Phosphate in the cytosol. Mannose-1-phosphate guanylyltransferase (GDP) (EC 2.7.7.22), encoded by WP_087724537.1.

Subsystem: Cell Envelope Biosynthesis